Cardiolipin Biosynthesis CL(18:1(9Z)/16:0/20:4(5Z,8Z,11Z,14Z)/16:0) (SMP0079103, PW080119)

Organism: Bos taurus
Category: Metabolic

Description:
Cardiolipin (CL) is an important component of the inner mitochondrial membrane where it constitutes about 20% of the total lipid composition. It is essential for the optimal function of numerous enzymes that are involved in mitochondrial energy metabolism. (Wikipedia) Cardiolipin biosynthesis occurs mainly in the mitochondria, but there also exists an alternative synthesis route for CDP-diacylglycerol that takes place in the endoplasmic reticulum. This second route may supplement this pathway. All membrane-localized enzymes are coloured dark green in the image. First, dihydroxyacetone phosphate (or glycerone phosphate) from glycolysis is used by the cytosolic enzyme glycerol-3-phosphate dehydrogenase [NAD(+)] to synthesize sn-glycerol 3-phosphate. Second, the mitochondrial outer membrane enzyme glycerol-3-phosphate acyltransferase esterifies an acyl-group to the sn-1 position of sn-glycerol 3-phosphate to form 1-acyl-sn-glycerol 3-phosphate (lysophosphatidic acid or LPA). Third, the enzyme 1-acyl-sn-glycerol-3-phosphate acyltransferase converts LPA into phosphatidic acid (PA or 1,2-diacyl-sn-glycerol 3-phosphate) by esterifying an acyl-group to the sn-2 position of the glycerol backbone. PA is then transferred to the inner mitochondrial membrane to continue cardiolipin synthesis. Fourth, magnesium-dependent phosphatidate cytidylyltransferase catalyzes the conversion of PA into CDP-diacylglycerol. Fifth, CDP-diacylglycerol--glycerol-3-phosphate 3-phosphatidyltransferase synthesizes phosphatidylglycerophosphate (PGP). Sixth, phosphatidylglycerophosphatase and protein-tyrosine phosphatase dephosphorylates PGP to form phosphatidylglycerol (PG). Last, cardiolipin synthase catalyzes the synthesis of cardiolipin by transferring a phosphatidyl group from a second CDP-diacylglycerol to PG. It requires a divalent metal cation cofactor.

Steps:
1. NADH + Dihydroxyacetone phosphate + Hydrogen Ion => NAD + Glycerol 3-phosphate; enzyme: Glycerol-3-phosphate dehydrogenase [NAD(+)], cytoplasmic (GPD1)
2. Oleoyl-CoA + Glycerol 3-phosphate => Coenzyme A + LPA(18:1(9Z)/0:0); enzyme: Dihydroxyacetone phosphate acyltransferase (GNPAT)
3. LPA(18:1(9Z)/0:0) + Palmityl-CoA => Coenzyme A + PA(18:1(9Z)/16:0); enzyme: 1-acyl-sn-glycerol-3-phosphate acyltransferase delta (AGPAT4)
4. Transport: PA(18:1(9Z)/16:0) [Mitochondrial Outer Membrane] => PA(18:1(9Z)/16:0) [Mitochondrial Inner Membrane]
5. PA(18:1(9Z)/16:0) + Cytidine triphosphate => CDP-DG(18:1(9Z)/16:0) + Pyrophosphate; enzyme: Phosphatidate cytidylyltransferase 2 (CDS2); EC 2.7.7.41
6. CDP-DG(18:1(9Z)/16:0) + Glycerol 3-phosphate => Cytidine monophosphate + PGP(18:1(9Z)/16:0); enzyme: CDP-diacylglycerol--glycerol-3-phosphate 3-phosphatidyltransferase, mitochondrial (PGS1); EC 2.7.8.5
7. PGP(18:1(9Z)/16:0) + Water => PG(18:1(9Z)/16:0) + Phosphate; enzyme: Protein tyrosine phosphatase, mitochondrial 1 (PTPMT1)
8. PG(18:1(9Z)/16:0) + CDP-DG(20:4(5Z,8Z,11Z,14Z)/16:0) => Cytidine monophosphate + CL(18:1(9Z)/16:0/20:4(5Z,8Z,11Z,14Z)/16:0); enzyme: CRLS1 protein (CRLS1)

Linked pathways:
Glycolysis via Dihydroxyacetone phosphate

Proteins:
Glycerol-3-phosphate dehydrogenase [NAD(+)], cytoplasmic (GPD1, Q5EA88); Phosphatidate cytidylyltransferase 2 (CDS2, A0JNC1); Dihydroxyacetone phosphate acyltransferase (GNPAT, A4IF87); CDP-diacylglycerol--glycerol-3-phosphate 3-phosphatidyltransferase, mitochondrial (PGS1, Q2KJ28); CRLS1 protein (CRLS1, A5PJS7); Protein tyrosine phosphatase, mitochondrial 1 (PTPMT1, Q2NKZ7); 1-acyl-sn-glycerol-3-phosphate acyltransferase delta (AGPAT4, Q5E9R2)

Metabolites:
CDP-DG(18:1(9Z)/16:0); CDP-DG(20:4(5Z,8Z,11Z,14Z)/16:0); CL(18:1(9Z)/16:0/20:4(5Z,8Z,11Z,14Z)/16:0); Coenzyme A; Cytidine monophosphate; Cytidine triphosphate; Dihydroxyacetone phosphate; Glycerol 3-phosphate; Hydrogen Ion; LPA(18:1(9Z)/0:0); NAD; NADH; Oleoyl-CoA; PA(18:1(9Z)/16:0); PG(18:1(9Z)/16:0); PGP(18:1(9Z)/16:0); Palmityl-CoA; Phosphate; Pyrophosphate; Water